# Cardiolipin Biosynthesis CL(18:1(11Z)/22:5(4Z,7Z,10Z,13Z,16Z)/18:1(9Z)/18:1(9Z)) (SMP0070660, PW071676)

Organism: Mus musculus
Category: Metabolic

## Steps
1. NADH + Dihydroxyacetone phosphate + Hydrogen Ion => NAD + Glycerol 3-phosphate; catalyst: Glycerol-3-phosphate dehydrogenase [NAD(+)], cytoplasmic (Gpd1)
2. Glycerol 3-phosphate + cis-Vaccenoyl-CoA => Coenzyme A + LPA(18:1(11Z)/0:0); catalyst: Glycerol-3-phosphate acyltransferase 1, mitochondrial (Gpam)
3. Osbondoyl-CoA + LPA(18:1(11Z)/0:0) => Coenzyme A + PA(18:1(11Z)/22:5(4Z,7Z,10Z,13Z,16Z)); catalyst: 1-acyl-sn-glycerol-3-phosphate acyltransferase epsilon (Agpat5)
4. Transport: PA(18:1(11Z)/22:5(4Z,7Z,10Z,13Z,16Z)) [Mitochondrial Outer Membrane] => PA(18:1(11Z)/22:5(4Z,7Z,10Z,13Z,16Z)) [Mitochondrial Inner Membrane]
5. Cytidine triphosphate + PA(18:1(11Z)/22:5(4Z,7Z,10Z,13Z,16Z)) => CDP-DG(18:1(11Z)/22:5(4Z,7Z,10Z,13Z,16Z)) + Pyrophosphate; catalyst: Phosphatidate cytidylyltransferase 2 (Cds2); EC 2.7.7.41
6. CDP-DG(18:1(11Z)/22:5(4Z,7Z,10Z,13Z,16Z)) + Glycerol 3-phosphate => Cytidine monophosphate + PGP(18:1(11Z)/22:5(4Z,7Z,10Z,13Z,16Z)); catalyst: CDP-diacylglycerol--glycerol-3-phosphate 3-phosphatidyltransferase, mitochondrial (Pgs1); EC 2.7.8.5
7. Water + PGP(18:1(11Z)/22:5(4Z,7Z,10Z,13Z,16Z)) => PG(18:1(11Z)/22:5(4Z,7Z,10Z,13Z,16Z)) + Phosphate; catalyst: Phosphatidylglycerophosphatase and protein-tyrosine phosphatase 1 (Ptpmt1)
8. PG(18:1(11Z)/22:5(4Z,7Z,10Z,13Z,16Z)) + CDP-DG(18:1(9Z)/18:1(9Z)) => Cytidine monophosphate + CL(18:1(11Z)/22:5(4Z,7Z,10Z,13Z,16Z)/18:1(9Z)/18:1(9Z)); catalyst: Cardiolipin synthase (CMP-forming) (Crls1)

## Linked pathways
Glycolysis via Dihydroxyacetone phosphate

## Proteins
Glycerol-3-phosphate acyltransferase 1, mitochondrial (Gpam, Q61586); Phosphatidylglycerophosphatase and protein-tyrosine phosphatase 1 (Ptpmt1, Q66GT5); CDP-diacylglycerol--glycerol-3-phosphate 3-phosphatidyltransferase, mitochondrial (Pgs1, Q8BHF7); Phosphatidate cytidylyltransferase 2 (Cds2, Q99L43); 1-acyl-sn-glycerol-3-phosphate acyltransferase epsilon (Agpat5, Q9D1E8); Cardiolipin synthase (CMP-forming) (Crls1, Q80ZM8); Glycerol-3-phosphate dehydrogenase [NAD(+)], cytoplasmic (Gpd1, P13707)

## Metabolites
CDP-DG(18:1(11Z)/22:5(4Z,7Z,10Z,13Z,16Z)); CDP-DG(18:1(9Z)/18:1(9Z)); CL(18:1(11Z)/22:5(4Z,7Z,10Z,13Z,16Z)/18:1(9Z)/18:1(9Z)); Coenzyme A; Cytidine monophosphate; Cytidine triphosphate; Dihydroxyacetone phosphate; Glycerol 3-phosphate; Hydrogen Ion; LPA(18:1(11Z)/0:0); NAD; NADH; Osbondoyl-CoA; PA(18:1(11Z)/22:5(4Z,7Z,10Z,13Z,16Z)); PG(18:1(11Z)/22:5(4Z,7Z,10Z,13Z,16Z)); PGP(18:1(11Z)/22:5(4Z,7Z,10Z,13Z,16Z)); Phosphate; Pyrophosphate; Water; cis-Vaccenoyl-CoA

## Description
Cardiolipin (CL) is an important component of the inner mitochondrial membrane where it constitutes about 20% of the total lipid composition. It is essential for the optimal function of numerous enzymes that are involved in mitochondrial energy metabolism (Wikipedia). Cardiolipin biosynthesis occurs mainly in the mitochondria, but there also exists an alternative synthesis route for CDP-diacylglycerol that takes place in the endoplasmic reticulum. This second route may supplement this pathway. All membrane-localized enzymes are coloured dark green in the image. First, dihydroxyacetone phosphate (or glycerone phosphate) from glycolysis is used by the cytosolic enzyme glycerol-3-phosphate dehydrogenase [NAD(+)] to synthesize sn-glycerol 3-phosphate. Second, the mitochondrial outer membrane enzyme glycerol-3-phosphate acyltransferase esterifies an acyl-group to the sn-1 position of sn-glycerol 3-phosphate to form 1-acyl-sn-glycerol 3-phosphate (lysophosphatidic acid or LPA). Third, the enzyme 1-acyl-sn-glycerol-3-phosphate acyltransferase converts LPA into phosphatidic acid (PA or 1,2-diacyl-sn-glycerol 3-phosphate) by esterifying an acyl-group to the sn-2 position of the glycerol backbone. PA is then transferred to the inner mitochondrial membrane to continue cardiolipin synthesis. Fourth, magnesium-dependent phosphatidate cytidylyltransferase catalyzes the conversion of PA into CDP-diacylglycerol. Fifth, CDP-diacylglycerol--glycerol-3-phosphate 3-phosphatidyltransferase synthesizes phosphatidylglycerophosphate (PGP). Sixth, phosphatidylglycerophosphatase and protein-tyrosine phosphatase dephosphorylates PGP to form phosphatidylglycerol (PG). Last, cardiolipin synthase catalyzes the synthesis of cardiolipin by transferring a phosphatidyl group from a second CDP-diacylglycerol to PG. It requires a divalent metal cation cofactor.